Citric acid cycle in Akkermansia muciniphila ATCC BAA-835
Subsystem of Akkermansia (TobyL98/RP2_gutFBA), a genome-scale metabolic model of Akkermansia muciniphila ATCC BAA-835. It holds 18 reactions and 13 genes.

1. aconitase, EC 4.2.1.3
   Citrate <-> Isocitrate  (cytosol)
   Genes: 349741.6.peg.1026

2. aconitase (half-reaction B, Isocitrate hydro-lyase), EC 4.2.1.3
   H2O + cis-Aconitate <-> Isocitrate  (cytosol)
   Genes: 349741.23.peg.1070

3. isocitrate dehydrogenase (NADP)
   NADP+ + Isocitrate -> NADPH + 2-Oxoglutarate + CO2  (cytosol)
   Genes: 349741.23.peg.2230

4. 2-oxoglutarate dehydrogenase
   H+ + 2-Oxoglutarate + Thiamine diphosphate -> 3-Carboxy-1-hydroxypropyl-ThPP + CO2  (cytosol)
   Genes: 349741.23.peg.2003

5. 3-Carboxy-1-hydroxypropyl-ThPP:lipoamide
   lipoamide + 3-Carboxy-1-hydroxypropyl-ThPP <-> Thiamine diphosphate + S-Succinyldihydrolipoamide  (cytosol)
   Genes: 349741.23.peg.2003

6. aconitase (half-reaction A, Citrate hydro-lyase), EC 4.2.1.3
   Citrate <-> H2O + cis-Aconitate  (cytosol)
   Genes: 349741.23.peg.1070

7. Oxaloacetate synthase, reversible
   H+ + CoA + Citrate <-> H2O + Acetyl-CoA + Oxaloacetate  (cytosol)
   Genes: 349741.23.peg.1866

8. malate dehydrogenase, EC 1.1.1.299, 1.1.1.37
   NAD+ + (S)-malate(2-) <-> H+ + NADH + Oxaloacetate  (cytosol)
   Genes: 349741.23.peg.1697

9. succinate dehyrdogenase
   Ubiquinone-8 + FADH2 <-> Ubiquinol-8 + FAD  (cytosol)
   Genes: 349741.23.peg.1159 and 349741.23.peg.1160

10. fumarate reductase
   Fumarate + Menaquinol 8 -> Menaquinone 8 + Succinate  (cytosol)
   Genes: (349741.23.peg.1159 and 349741.23.peg.1160) or 349741.23.peg.1160

11. succinate dehydrogenase (irreversible) (menaquinone8)
   Menaquinone 8 + Succinate -> Fumarate + Menaquinol 8  (cytosol)
   Genes: 349741.23.peg.1159 and 349741.23.peg.1160 and 349741.23.peg.1161

12. fumarate reductase, EC 1.3.99.1
   Fumarate + 2-Demethylmenaquinol 8 -> Succinate + 2-Demethylmenaquinone 8  (cytosol)
   Genes: (349741.23.peg.1159 and 349741.23.peg.1160) or 349741.23.peg.1160

13. succinate dehydrogenase, EC 1.3.5.1
   Succinate + FAD <-> Fumarate + FADH2  (cytosol)
   Genes: 349741.23.peg.1159 and 349741.23.peg.1160

14. fumarate reductase
   Fumarate + Ubiquinol-8 -> Succinate + Ubiquinone-8  (cytosol)

15. succinate dehydrogenase (irreversible)
   Succinate + Ubiquinone-8 -> Fumarate + Ubiquinol-8  (cytosol)
   Genes: (349741.23.peg.1159 and 349741.23.peg.1160) or 349741.23.peg.1160

16. fumarase, EC 4.2.1.2
   H2O + Fumarate <-> (S)-malate(2-)  (cytosol)
   Genes: 349741.6.peg.2455

17. succinyl-CoA synthetase (ADP-forming), EC 6.2.1.5
   CoA + ATP + Succinate <-> phosphate + ADP + Succinyl-CoA  (cytosol)
   Genes: 349741.23.peg.2027 and 349741.23.peg.2028

18. succinyl-CoA:enzyme N6-(dihydrolipoyl)lysine S-succinyltransferase, irreversible
   dihydrolipoamide + Succinyl-CoA -> CoA + S-Succinyldihydrolipoamide  (cytosol)
   Genes: 349741.23.peg.2002

Genes: 349741.23.peg.2003, 349741.6.peg.1026, 349741.23.peg.1070, 349741.23.peg.1159, 349741.23.peg.1160, 349741.6.peg.2455, 349741.23.peg.2230, 349741.23.peg.1697, 349741.23.peg.1866, 349741.23.peg.1161, 349741.23.peg.2027, 349741.23.peg.2028, 349741.23.peg.2002